One subsystem of GCF_001423465 (apachecolab/GEM-Generation-Pipeline), a genome-scale metabolic model of an organism or community that the file does not name: 116 reactions and 117 genes.
The model file names no subsystems; reactions are grouped by the subsystem or pathway that their identifiers have in BiGG, VMH, KEGG or MetaCyc, so a group may be only a fragment of its pathway.

reaction | equation | compartment | EC | gene rule | PMID
2 Phosphoglycolate transport inout via proton symport | 2-Phosphoglycolate [extracellular space] + H+ [extracellular space] ⇌ 2-Phosphoglycolate [cytosol] + H+ [cytosol] | several | - | - | -
N-Acetyl-D-glucosamine transport via PEP:Pyr PTS | N-Acetyl-D-glucosamine [extracellular space] + Phosphoenolpyruvate [cytosol] → N-Acetyl-D-glucosamine 6-phosphate [cytosol] + Pyruvate [cytosol] | several | - | WP_049861579.1 and WP_056845019.1 | -
Galactose transport via PTS | D-Galactose [extracellular space] + Phosphoenolpyruvate [cytosol] ⇌ D-Galactose 6-phosphate [cytosol] + Pyruvate [cytosol] | several | - | WP_049861579.1 and WP_056845019.1 | -
L-alanine transport via ABC system | L-Alanine [extracellular space] + ATP [cytosol] + H2O [cytosol] → ADP [cytosol] + L-Alanine [cytosol] + H+ [cytosol] + Phosphate [cytosol] | several | - | WP_049860425.1 or WP_056844527.1 or WP_090360605.1 or (WP_056842609.1 and WP_056842611.1 and WP_056842612.1) | -
Arbutin transport via PEPPyr PTS | Arbutin [extracellular space] + Phosphoenolpyruvate [cytosol] → Arbutin 6-phosphate [cytosol] + Pyruvate [cytosol] | several | - | WP_049861579.1 or (WP_049861579.1 and WP_056845019.1) | -
L-ascorbate transport via PEP:Pyr PTS | L-Ascorbate [extracellular space] + Phosphoenolpyruvate [cytosol] → L-ascorbate-6-phosphate [cytosol] + Pyruvate [cytosol] | several | - | WP_049861579.1 and WP_056845019.1 | -
Arsenite transport via diffusion (extracellular to cytoplasm) | Arsenite [cytosol] ⇌ Arsenite [extracellular space] | several | - | WP_056843027.1 | -
Arsenate transporter | Arsenate [cytosol] → Arsenate [extracellular space] | several | - | WP_056843027.1 | -
L-aspartate transport via ABC system | L-Aspartate [extracellular space] + ATP [cytosol] + H2O [cytosol] → ADP [cytosol] + L-Aspartate [cytosol] + H+ [cytosol] + Phosphate [cytosol] | several | 3.6.3.21 | WP_049860425.1 or WP_056844527.1 or WP_090360605.1 or (WP_049860425.1 and WP_056844527.1) or (WP_056842409.1 and WP_056844603.1) | -
Butanesulfonate transport via ABC system | ATP [cytosol] + Butanesulfonate [extracellular space] + H2O [cytosol] → ADP [cytosol] + Butanesulfonate [cytosol] + H+ [cytosol] + Phosphate [cytosol] | several | - | WP_056842248.1 and WP_056843236.1 and WP_056845124.1 | -
Cadminum transport out via antiport | Cadmium [cytosol] + H+ [extracellular space] + Potassium [extracellular space] → Cadmium [extracellular space] + H+ [cytosol] + Potassium [cytosol] | several | - | WP_056842640.1 | -
Potassium transport via uniport (facilitated diffusion) | Potassium [extracellular space] ⇌ Potassium [cytosol] | several | - | WP_056843521.1 | -
Choline transport via ABC system | ATP [cytosol] + Choline [extracellular space] + H2O [cytosol] → ADP [cytosol] + Choline [cytosol] + H+ [cytosol] + Phosphate [cytosol] | several | - | WP_056842422.1 | -
Choline sulfate transport in via ABC system | ATP [cytosol] + Choline sulfate [extracellular space] + H2O [cytosol] → ADP [cytosol] + Choline sulfate [cytosol] + H+ [cytosol] + Phosphate [cytosol] | several | - | WP_056842422.1 | -
MNXR1163 | ATP [cytosol] + Chsterol c [extracellular space] + H2O [cytosol] → ADP [cytosol] + Chsterol c [cytosol] + H+ [cytosol] + Phosphate [cytosol] | several | - | - | -
Citrate transport in via Ca complex | Calcium [extracellular space] + Citrate [extracellular space] + H+ [extracellular space] → Calcium [cytosol] + Citrate [cytosol] + H+ [cytosol] | several | - | WP_056842606.1 | -
Cytosine transport in via proton symport | Cytosine [extracellular space] + H+ [extracellular space] → Cytosine [cytosol] + H+ [cytosol] | several | - | WP_049860052.1 or WP_056844394.1 | -
L-cysteine transport via ABC system | ATP [cytosol] + L-Cysteine [extracellular space] + H2O [cytosol] → ADP [cytosol] + L-Cysteine [cytosol] + H+ [cytosol] + Phosphate [cytosol] | several | 3.6.3.21 | WP_049860425.1 or WP_056844527.1 or WP_090360605.1 or (WP_056842571.1 and WP_090360605.1) | -
Major Facilitator(MFS) TCDB:2.A.1.14.6 | Chloride [extracellular space] ⇌ Chloride [cytosol] | several | - | WP_056843721.1 | -
Copper export via ATPase | ATP [cytosol] + Copper [cytosol] + H2O [cytosol] → ADP [cytosol] + Copper [extracellular space] + H+ [cytosol] + Phosphate [cytosol] | several | 3.6.3.4 | WP_056843409.1 or WP_056844593.1 | -
Dipeptide transport via ABC system  ala asp | Ala L asp L [extracellular space] + ATP [cytosol] + H2O [cytosol] → ADP [cytosol] + Ala L asp L [cytosol] + H+ [cytosol] + Phosphate [cytosol] | several | - | WP_056842438.1 and WP_056845188.1 | -
Dipeptide transport via ABC system  gly glu | ATP [cytosol] + Gly glu L [extracellular space] + H2O [cytosol] → ADP [cytosol] + Gly glu L [cytosol] + H+ [cytosol] + Phosphate [cytosol] | several | - | WP_056842438.1 and WP_056845188.1 | -
Dipeptide transport via ABC system  met ala | ATP [cytosol] + H2O [cytosol] + Met L ala L C8H16N2O3S [extracellular space] → ADP [cytosol] + H+ [cytosol] + Met L ala L C8H16N2O3S [cytosol] + Phosphate [cytosol] | several | - | WP_056842438.1 and WP_056845188.1 | -
Dipeptide transport via ABC system  gly asp | ATP [cytosol] + Gly asp L [extracellular space] + H2O [cytosol] → ADP [cytosol] + Gly asp L [cytosol] + H+ [cytosol] + Phosphate [cytosol] | several | - | WP_056842438.1 and WP_056845188.1 | -
Dipeptide transport via ABC system  gly pro L | ATP [cytosol] + Gly pro L C7H12N2O3 [extracellular space] + H2O [cytosol] → ADP [cytosol] + Gly pro L C7H12N2O3 [cytosol] + H+ [cytosol] + Phosphate [cytosol] | several | - | WP_056842438.1 and WP_056845188.1 | -
Dipeptide transport via ABC system  cgly | ATP [cytosol] + Cys Gly [extracellular space] + H2O [cytosol] → ADP [cytosol] + Cys Gly [cytosol] + H+ [cytosol] + Phosphate [cytosol] | several | - | WP_056842438.1 and WP_056845188.1 | -
Dipeptide transport via ABC system  ala glu | Ala L glu L [extracellular space] + ATP [cytosol] + H2O [cytosol] → ADP [cytosol] + Ala L glu L [cytosol] + H+ [cytosol] + Phosphate [cytosol] | several | - | WP_056842438.1 and WP_056845188.1 | -
Dipeptide transport via ABC system  gly asn | ATP [cytosol] + Gly asn L [extracellular space] + H2O [cytosol] → ADP [cytosol] + Gly asn L [cytosol] + H+ [cytosol] + Phosphate [cytosol] | several | - | WP_056842438.1 and WP_056845188.1 | -
Ethanesulfonate transport via ABC system | ATP [cytosol] + Ethanesulfonate [extracellular space] + H2O [cytosol] → ADP [cytosol] + Ethanesulfonate [cytosol] + H+ [cytosol] + Phosphate [cytosol] | several | - | WP_056842248.1 and WP_056843236.1 and WP_056845124.1 | -
Iron (II) transport via ABC system | ATP [cytosol] + Fe2+ [extracellular space] + H2O [cytosol] → ADP [cytosol] + Fe2+ [cytosol] + H+ [cytosol] + Phosphate [cytosol] | several | - | WP_049861908.1 or WP_056845138.1 | -
Iron (III) transport via ABC system | ATP [cytosol] + Iron (Fe3+) [extracellular space] + H2O [cytosol] → ADP [cytosol] + Iron (Fe3+) [cytosol] + H+ [cytosol] + Phosphate [cytosol] | several | 3.6.3.30 | WP_056843588.1 or WP_082223560.1 | -
Ferric iron uptake, plasma membrane | Iron (Fe3+) [extracellular space] ⇌ Iron (Fe3+) [cytosol] | several | - | WP_049859440.1 or (WP_056842831.1 and WP_056842832.1) | -
Formate transport in via proton symport | Formate [extracellular space] + H+ [extracellular space] → Formate [cytosol] + H+ [cytosol] | several | - | WP_056845306.1 | -
D-fructose transport via PEP:Pyr PTS | D-Fructose [extracellular space] + Phosphoenolpyruvate [cytosol] → D-Fructose 1-phosphate [cytosol] + Pyruvate [cytosol] | several | - | WP_049860578.1 or (WP_049861579.1 and WP_056845019.1) | -
D-galactonate transport via proton symport, reversible | D-Galactonate [extracellular space] + H+ [extracellular space] → D-Galactonate [cytosol] + H+ [cytosol] | several | - | WP_056842737.1 | -
Galactitol transport via PEP:Pyr PTS | Galactitol [extracellular space] + Phosphoenolpyruvate [cytosol] → Galactitol 1-phosphate [cytosol] + Pyruvate [cytosol] | several | - | WP_049861579.1 and WP_056845019.1 | -
D-galacturonate transport via proton symport, reversible | D-Galacturonate [extracellular space] + H+ [extracellular space] → D-Galacturonate [cytosol] + H+ [cytosol] | several | - | WP_056842737.1 | -
D-glucosamine transport via PEP:Pyr PTS | D-Glucosamine [extracellular space] + Phosphoenolpyruvate [cytosol] → D-Glucosamine 6-phosphate [cytosol] + Pyruvate [cytosol] | several | - | WP_049861579.1 and WP_056845019.1 | -
D-glucuronate transport via proton symport, reversible | D-Glucuronate [extracellular space] + H+ [extracellular space] → D-Glucuronate [cytosol] + H+ [cytosol] | several | - | WP_056842737.1 | -
D-glucose transport via ABC system | ATP [cytosol] + D-Glucose [extracellular space] + H2O [cytosol] → ADP [cytosol] + D-Glucose [cytosol] + H+ [cytosol] + Phosphate [cytosol] | several | 3.6.3.17 | WP_043189238.1 or WP_056842632.1 or (WP_049858856.1 and WP_056843586.1) | -
D-glucose transport via PEP:Pyr PTS | D-Glucose [extracellular space] + Phosphoenolpyruvate [cytosol] → D-Glucose 6-phosphate [cytosol] + Pyruvate [cytosol] | several | - | WP_049861579.1 and WP_056845019.1 | -
L-glutamine transport via ABC system | ATP [cytosol] + L-Glutamine [extracellular space] + H2O [cytosol] → ADP [cytosol] + L-Glutamine [cytosol] + H+ [cytosol] + Phosphate [cytosol] | several | 3.6.3.21 | WP_049860425.1 or WP_049860794.1 or WP_056844527.1 or WP_090360605.1 or (WP_049860794.1 and WP_056842409.1) or (WP_056842661.1 and WP_056844527.1) or (WP_056843985.1 and WP_056844603.1) or (WP_056844527.1 and WP_056844749.1) or (WP_056842400.1 and WP_056842401.1 and WP_056842402.1 and WP_162240074.1) | -
L-glutamate transport via ABC system | ATP [cytosol] + L-Glutamate [extracellular space] + H2O [cytosol] → ADP [cytosol] + L-Glutamate [cytosol] + H+ [cytosol] + Phosphate [cytosol] | several | 3.6.3.21 | WP_049860425.1 or WP_056844527.1 or WP_090360605.1 or (WP_049860425.1 and WP_056844527.1) or (WP_056842409.1 and WP_056844603.1) or (WP_056844527.1 and WP_082484363.1) | -
Na+/glutamate symport | L-Glutamate [extracellular space] + Sodium [extracellular space] → L-Glutamate [cytosol] + Sodium [cytosol] | several | - | WP_056844477.1 | -
Glycine betaine transport via ABC system | ATP [cytosol] + Glycine betaine [extracellular space] + H2O [cytosol] → ADP [cytosol] + Glycine betaine [cytosol] + H+ [cytosol] + Phosphate [cytosol] | several | - | WP_056842422.1 or WP_056844022.1 or (WP_049861732.1 and WP_056844445.1) | -
Sn-Glycerol 3-phosphate transport via ABC system | ATP [cytosol] + Glycerol 3-phosphate [extracellular space] + H2O [cytosol] → ADP [cytosol] + Glycerol 3-phosphate [cytosol] + H+ [cytosol] + Phosphate [cytosol] | several | 3.6.3.20 | WP_056842632.1 or (WP_056842631.1 and WP_056842633.1) | -
Glycine transport via ABC system | ATP [cytosol] + Glycine [periplasm] + H2O [cytosol] → ADP [cytosol] + Glycine [cytosol] + H+ [cytosol] + Phosphate [cytosol] | several | - | WP_049861817.1 and WP_056844939.1 and WP_056844940.1 and WP_056844941.1 | -
Glutathione transport | ATP [cytosol] + Reduced glutathione [extracellular space] + H2O [cytosol] → ADP [cytosol] + Reduced glutathione [cytosol] + H+ [cytosol] + Phosphate [cytosol] | several | - | WP_056842435.1 or WP_056844527.1 or WP_090360605.1 or (WP_043190850.1 and WP_056842435.1) or (WP_049858630.1 and WP_056842439.1) or (WP_056842435.1 and WP_082484533.1) or (WP_043190850.1 and WP_056842435.1 and WP_082484533.1) | -
H2s transport (diffusion) | Hydrogen sulfide [cytosol] ⇌ Hydrogen sulfide [extracellular space] | several | - | none (spontaneous) | -
Heme transport via ABC system | ATP [cytosol] + H2O [cytosol] + Protoheme [extracellular space] → ADP [cytosol] + H+ [cytosol] + Protoheme [cytosol] + Phosphate [cytosol] | several | 3.6.3.41 | WP_056843528.1 | -
Mercury transport | Mercury charged 2 [extracellular space] ⇌ Mercury charged 2 [cytosol] | several | - | WP_056844593.1 | -
L-histidine transport via ABC system | ATP [cytosol] + H2O [cytosol] + L-Histidine [extracellular space] → ADP [cytosol] + H+ [cytosol] + L-Histidine [cytosol] + Phosphate [cytosol] | several | 3.6.3.21 | WP_049860425.1 or WP_049861470.1 or WP_049861472.1 or WP_049861474.1 or WP_056843326.1 or WP_056844527.1 or WP_090360605.1 | -
Ydroxyphenylacetate transport in via proton symporter | 4-Hydroxyphenylacetate [extracellular space] + H+ [extracellular space] → 4-Hydroxyphenylacetate [cytosol] + H+ [cytosol] | several | - | - | -
L-isoleucine transport via ABC system | ATP [cytosol] + H2O [cytosol] + L-Isoleucine [extracellular space] → ADP [cytosol] + H+ [cytosol] + L-Isoleucine [cytosol] + Phosphate [cytosol] | several | - | WP_049860425.1 or WP_056844527.1 or WP_090360605.1 or (WP_056842609.1 and WP_056842611.1 and WP_056842612.1) | -
Inositol transport in via ABC transport | ATP [cytosol] + H2O [cytosol] + Myo-Inositol [extracellular space] → ADP [cytosol] + H+ [cytosol] + Myo-Inositol [cytosol] + Phosphate [cytosol] | several | - | WP_056843242.1 | -
Inositol transport in via proton symport | H+ [extracellular space] + Myo-Inositol [extracellular space] → H+ [cytosol] + Myo-Inositol [cytosol] | several | - | WP_049859152.1 | -
Isethionate transport via ABC system | ATP [cytosol] + H2O [cytosol] + Isethionate [extracellular space] → ADP [cytosol] + H+ [cytosol] + Isethionate [cytosol] + Phosphate [cytosol] | several | - | WP_056842248.1 and WP_056843236.1 and WP_056845124.1 | -
Lactose transport via ABC system (import) | ATP [cytosol] + H2O [cytosol] + Lactose [extracellular space] → ADP [cytosol] + H+ [cytosol] + Lactose [cytosol] + Phosphate [cytosol] | several | - | WP_043189238.1 | -
Cysteate transport via ABC system | L-Cysteate [extracellular space] + ATP [cytosol] + H2O [cytosol] → L-Cysteate [cytosol] + ADP [cytosol] + H+ [cytosol] + Phosphate [cytosol] | several | - | WP_056842248.1 and WP_056843236.1 and WP_056845124.1 | -
L-leucine transport via ABC system | ATP [cytosol] + H2O [cytosol] + L-Leucine [extracellular space] → ADP [cytosol] + H+ [cytosol] + L-Leucine [cytosol] + Phosphate [cytosol] | several | - | WP_049860425.1 or WP_056844527.1 or WP_090360605.1 or (WP_056842609.1 and WP_056842611.1 and WP_056842612.1) | -
L lysine transport out via proton antiport reversible | H+ [extracellular space] + L-Lysine [cytosol] → H+ [cytosol] + L-Lysine [extracellular space] | several | - | WP_056843659.1 or WP_056843677.1 or WP_056844978.1 | -
L LACt3 | H+ [extracellular space] + L-Lactate [cytosol] → H+ [cytosol] + L-Lactate [extracellular space] | several | - | WP_056843147.1 | -
MALTHPabc | ATP [cytosol] + H2O [cytosol] + Maltoheptaose [extracellular space] → ADP [cytosol] + H+ [cytosol] + Maltoheptaose [cytosol] + Phosphate [cytosol] | several | - | WP_049858856.1 and WP_056843586.1 | -
Maltohexaose transport via ABC system | ATP [cytosol] + H2O [cytosol] + Maltohexaose [extracellular space] → ADP [cytosol] + H+ [cytosol] + Maltohexaose [cytosol] + Phosphate [cytosol] | several | - | WP_049858856.1 and WP_056843586.1 | -
Maltotriose transport via ABC system | ATP [cytosol] + H2O [cytosol] + Maltotriose [extracellular space] → ADP [cytosol] + H+ [cytosol] + Maltotriose [cytosol] + Phosphate [cytosol] | several | 3.6.3 | WP_049858856.1 and WP_056843586.1 | -
Maltose transport via ABC system | ATP [cytosol] + H2O [cytosol] + Maltose [extracellular space] → ADP [cytosol] + H+ [cytosol] + Maltose [cytosol] + Phosphate [cytosol] | several | 3.6.3.19 | WP_043189238.1 or WP_049858856.1 or WP_049858857.1 or WP_056842632.1 or WP_056843586.1 or (WP_049858856.1 and WP_056843586.1) | -
Maltose transport via PEP:Pyr PTS | Maltose [extracellular space] + Phosphoenolpyruvate [cytosol] → Maltose 6'-phosphate [cytosol] + Pyruvate [cytosol] | several | - | WP_049861579.1 and WP_056845019.1 | -
D-mannose transport via PEP:Pyr PTS | D-Mannose [extracellular space] + Phosphoenolpyruvate [cytosol] → D-Mannose 6-phosphate [cytosol] + Pyruvate [cytosol] | several | - | WP_049861579.1 and WP_056845019.1 | -
D-methionine transport via ABC system | ATP [cytosol] + H2O [cytosol] + D-Methionine [extracellular space] → ADP [cytosol] + H+ [cytosol] + D-Methionine [cytosol] + Phosphate [cytosol] | several | - | WP_049861483.1 or WP_056844468.1 or WP_090360605.1 | -
L methionine R oxide transport via ABC system | ATP [cytosol] + H2O [cytosol] + L methionine R oxide [extracellular space] → ADP [cytosol] + H+ [cytosol] + L methionine R oxide [cytosol] + Phosphate [cytosol] | several | - | WP_056844468.1 or WP_090360605.1 | -
L methionine S oxide transport via ABC system | ATP [cytosol] + H2O [cytosol] + L Methionine S oxide [extracellular space] → ADP [cytosol] + H+ [cytosol] + L Methionine S oxide [cytosol] + Phosphate [cytosol] | several | - | WP_056844468.1 or WP_090360605.1 | -
L-methionine transport via ABC system | ATP [cytosol] + H2O [cytosol] + L-Methionine [extracellular space] → ADP [cytosol] + H+ [cytosol] + L-Methionine [cytosol] + Phosphate [cytosol] | several | - | WP_049860425.1 or WP_056844468.1 or WP_056844527.1 or WP_090360605.1 | -
Magnesium transport in/out via permease (no H+) | Magnesium [cytosol] ⇌ Magnesium [extracellular space] | several | - | WP_043190299.1 or WP_056843602.1 | -
Mannitol transport via PEP:Pyr PTS | D-Mannitol [extracellular space] + Phosphoenolpyruvate [cytosol] → D-Mannitol 1-phosphate [cytosol] + Pyruvate [cytosol] | several | - | WP_049861579.1 and WP_056845019.1 | -
Manganese transport via ABC system | ATP [cytosol] + H2O [cytosol] + Manganese [extracellular space] → ADP [cytosol] + H+ [cytosol] + Manganese [cytosol] + Phosphate [cytosol] | several | 3.6.3.35 | WP_056843958.1 | -
Manganese transport in via proton symport | H+ [extracellular space] + Manganese [extracellular space] → H+ [cytosol] + Manganese [cytosol] | several | - | WP_049860142.1 | -
Methanesulfonate transport via ABC system | ATP [cytosol] + H2O [cytosol] + Methanesulfonate [extracellular space] → ADP [cytosol] + H+ [cytosol] + Methanesulfonate [cytosol] + Phosphate [cytosol] | several | - | WP_056842248.1 and WP_056843236.1 and WP_056845124.1 | -
Nickel transport via ABC system | ATP [cytosol] + H2O [cytosol] + Nickel [extracellular space] → ADP [cytosol] + H+ [cytosol] + Nickel [cytosol] + Phosphate [cytosol] | several | 3.6.3.24 | WP_056842437.1 or WP_056843344.1 | -
Octadecanoate transport via proton symport | H+ [periplasm] + Octadecanoate (n-C18:0) [periplasm] → H+ [cytosol] + Octadecanoate (n-C18:0) [cytosol] | several | - | WP_049859972.1 | -
Octadecenoate transport via proton symport | H+ [periplasm] + Octadecenoate (n-C18:1) [periplasm] → H+ [cytosol] + Octadecenoate (n-C18:1) [cytosol] | several | - | WP_049859972.1 | -
Phosphate transport via ABC system | ATP [cytosol] + H2O [cytosol] + Phosphate [extracellular space] → ADP [cytosol] + H+ [cytosol] + 2 Phosphate [cytosol] | several | 3.6.3.27 | WP_010210300.1 or WP_049860387.1 or WP_236707062.1 | -
Phosphate transport in/out via three Na+ symporter | 3 Sodium [extracellular space] + Phosphate [extracellular space] → 3 Sodium [cytosol] + Phosphate [cytosol] | several | - | WP_049860569.1 | -
L-proline transport via ABC system | ATP [cytosol] + H2O [cytosol] + L-Proline [extracellular space] → ADP [cytosol] + H+ [cytosol] + Phosphate [cytosol] + L-Proline [cytosol] | several | - | WP_049860425.1 or WP_056844022.1 or WP_056844527.1 or WP_082223560.1 or WP_090360605.1 or (WP_049861732.1 and WP_056844445.1) | -
D O Phosphoserine transport inout via proton symport | H+ [extracellular space] + D-O-Phosphoserine [extracellular space] ⇌ H+ [cytosol] + D-O-Phosphoserine [cytosol] | several | - | - | -
Putrescine transport via ABC system | ATP [cytosol] + H2O [cytosol] + Putrescine [extracellular space] → ADP [cytosol] + H+ [cytosol] + Phosphate [cytosol] + Putrescine [cytosol] | several | 3.6.3.31 | WP_049860266.1 or WP_056842457.1 or WP_056842784.1 or WP_056843273.1 or WP_056843275.1 or (WP_056842742.1 and WP_056843589.1) or (WP_056842743.1 and WP_056843588.1) | -
Agmatine/putrescine antiporter (periplasm) | Agmatine [periplasm] + Putrescine [cytosol] ⇌ Agmatine [cytosol] + Putrescine [periplasm] | several | - | - | -
D-ribose transport via ABC system | ATP [cytosol] + H2O [cytosol] + D-Ribose [extracellular space] → ADP [cytosol] + H+ [cytosol] + Phosphate [cytosol] + D-Ribose [cytosol] | several | 3.6.3.17 | WP_043189238.1 or WP_056842632.1 or WP_056843051.1 or WP_056844028.1 or (WP_049858856.1 and WP_056843586.1) | -
L-rhamnose transport (ATP-dependent) | ATP [cytosol] + H2O [cytosol] + L-Rhamnose [extracellular space] → ADP [cytosol] + H+ [cytosol] + Phosphate [cytosol] + L-Rhamnose [cytosol] | several | - | WP_056845188.1 and WP_082484729.1 | -
Nicotinamide riboside transport | N Ribosylnicotinamide [periplasm] → N Ribosylnicotinamide [cytosol] | several | - | WP_056842417.1 | -
Siderophore Mediated Iron Acquisition: Staphyloferrin A transport via ABC | ATP [cytosol] + H2O [cytosol] + Iron bound extracellular staphyloferrin B [extracellular space] → ADP [cytosol] + Fe2+ [cytosol] + H+ [cytosol] + Phosphate [cytosol] + Staphyloferrin B [cytosol] | several | - | - | -
STFRNBt | Staphyloferrin B [cytosol] → Staphyloferrin B [extracellular space] | several | - | WP_056844487.1 | -
Sulfate transport in via proton symport | H+ [extracellular space] + Sulfate [extracellular space] → H+ [cytosol] + Sulfate [cytosol] | several | - | WP_049861053.1 or WP_056842588.1 | -
Spermidine transport via ABC system | ATP [cytosol] + H2O [cytosol] + Spermidine [extracellular space] → ADP [cytosol] + H+ [cytosol] + Phosphate [cytosol] + Spermidine [cytosol] | several | 3.6.3.31 | WP_056842742.1 or WP_056842784.1 or WP_056843273.1 or (WP_056842743.1 and WP_056843588.1) | -
Sucrose ABC transporter (periplasm) | ATP [cytosol] + H2O [cytosol] + Sucrose [periplasm] → ADP [cytosol] + H+ [cytosol] + Phosphate [cytosol] + Sucrose [cytosol] | several | - | WP_049858856.1 | -
Sucrose transport via PEP:Pyr PTS | Phosphoenolpyruvate [cytosol] + Sucrose [extracellular space] → Pyruvate [cytosol] + Sucrose 6-phosphate [cytosol] | several | - | WP_049861579.1 and WP_056845019.1 | -
Sulfoacetate transport via ABC system | ATP [cytosol] + H2O [cytosol] + Sulfoacetate [extracellular space] → ADP [cytosol] + H+ [cytosol] + Phosphate [cytosol] + Sulfoacetate [cytosol] | several | - | WP_056842248.1 and WP_056843236.1 and WP_056845124.1 | -
Sulfate transport via ABC system | ATP [cytosol] + H2O [cytosol] + Sulfate [extracellular space] → ADP [cytosol] + H+ [cytosol] + Phosphate [cytosol] + Sulfate [cytosol] | several | 3.6.3.25 | WP_043189662.1 or WP_049859008.1 or WP_049862300.1 or WP_056842742.1 or WP_056842784.1 | -
Taurine transport via ABC system | ATP [cytosol] + H2O [cytosol] + Taurine [extracellular space] → ADP [cytosol] + H+ [cytosol] + Phosphate [cytosol] + Taurine [cytosol] | several | 3.6.3.36 | WP_049859942.1 or WP_056844724.1 or WP_056845125.1 or (WP_056842248.1 and WP_056843334.1) or (WP_056842248.1 and WP_056843346.1) or (WP_056842248.1 and WP_056843236.1 and WP_056845124.1) | -
Trehalose  transport via ABC system | ATP [cytosol] + H2O [cytosol] + Trehalose [extracellular space] → ADP [cytosol] + H+ [cytosol] + Phosphate [cytosol] + Trehalose [cytosol] | several | - | WP_049858856.1 and WP_056843586.1 | -
Trehalose transport via PEP:Pyr PTS | Phosphoenolpyruvate [cytosol] + Trehalose [extracellular space] → Pyruvate [cytosol] + Alpha,alpha'-Trehalose 6-phosphate [cytosol] | several | 2.7.1.69 | WP_049861579.1 and WP_056845019.1 | -
Thiosulfate transport via ABC system | ATP [cytosol] + H2O [cytosol] + Thiosulfate [extracellular space] → ADP [cytosol] + H+ [cytosol] + Phosphate [cytosol] + Thiosulfate [cytosol] | several | 3.6.3.25 | WP_043189662.1 or WP_056842784.1 | -
Uracil transport in via proton symport | H+ [extracellular space] + Uracil [extracellular space] → H+ [cytosol] + Uracil [cytosol] | several | - | WP_049860052.1 | -
L-valine transport via ABC system | ATP [cytosol] + H2O [cytosol] + L-Valine [extracellular space] → ADP [cytosol] + H+ [cytosol] + Phosphate [cytosol] + L-Valine [cytosol] | several | - | WP_049860425.1 or WP_056844527.1 or WP_090360605.1 or (WP_056842609.1 and WP_056842611.1 and WP_056842612.1) | -
D-xylose transport via ABC system | ATP [cytosol] + H2O [cytosol] + D-Xylose [extracellular space] → ADP [cytosol] + H+ [cytosol] + Phosphate [cytosol] + D-Xylose [cytosol] | several | - | WP_056845188.1 and WP_082484729.1 | -
Acetoin transport via ABC system | R Acetoin [extracellular space] + ATP [cytosol] + H2O [cytosol] → R Acetoin [cytosol] + ADP [cytosol] + H+ [cytosol] + Phosphate [cytosol] | several | - | WP_056843612.1 or (WP_056842306.1 and WP_056843612.1) | -
Acetoin efflux  via ABC system | R Acetoin [cytosol] + ATP [cytosol] + H2O [cytosol] → R Acetoin [extracellular space] + ADP [cytosol] + H+ [cytosol] + Phosphate [cytosol] | several | - | WP_056842306.1 and WP_056843612.1 | -
Cobalt (Co+2) transport via diffusion (extracellular to cytoplasm) | Co2+ [cytosol] ⇌ Co2+ [extracellular space] | several | - | WP_056843602.1 | -
Cobalt transport via ABC system | ATP [cytosol] + Co2+ [extracellular space] + H2O [cytosol] → ADP [cytosol] + Co2+ [cytosol] + H+ [cytosol] + Phosphate [cytosol] | several | - | WP_056843344.1 or WP_056844073.1 | -
Molybdate transport via ABC system | ATP [cytosol] + H2O [cytosol] + Molybdate [extracellular space] → ADP [cytosol] + H+ [cytosol] + Molybdate [cytosol] + Phosphate [cytosol] | several | 3.6.3.29 | WP_043189662.1 or WP_056842573.1 | -
T06232b | ATP [cytosol] + H2O [cytosol] + Molybdate [cytosol] → ADP [cytosol] + H+ [cytosol] + Molybdate [extracellular space] + Phosphate [cytosol] | several | 3.6.3.29 | - | -
Zinc transport out via antiport | H+ [extracellular space] + Potassium [extracellular space] + Zinc [cytosol] → H+ [cytosol] + Potassium [cytosol] + Zinc [extracellular space] | several | - | WP_056842640.1 | -
Zinc transport via ABC system | ATP [cytosol] + H2O [cytosol] + Zinc [extracellular space] → ADP [cytosol] + H+ [cytosol] + Phosphate [cytosol] + Zinc [cytosol] | several | 3.6.3.5 | WP_056843082.1 or WP_056843344.1 or WP_082223560.1 | -
Boundary reactions, extracellular space, both ways: 4-Hydroxy-benzyl alcohol; 1-deoxy-D-xylulose; 3-[(3aS,4S,5R,7aS)-5-hydroxy-7a-methyl-1-oxo-octahydro-1H-indene-4-carboxylate.
Boundary reactions, extracellular space, leaves the system: N Ribosylnicotinamide.

Subsystem: Transport